A KEGG organism pathway
Organism: Psychrobacter sp. G (Prokaryotes > Bacteria > other Gammaproteobacteria > Psychrobacter)
Genes are placed on KEGG's reference pathway by orthology. The organism may not use every step.

[Genes]
  PSYCG_10325: 5-formyltetrahydrofolate cyclo-ligase [K01934; EC 6.3.3.2]
  PSYCG_12505: dihydrofolate reductase [K00287; EC 1.5.1.3]
  PSYCG_01840: serine hydroxymethyltransferase [K00600; EC 2.1.2.1]
  PSYCG_12500: thymidylate synthase [K00560; EC 2.1.1.45]
  metH (PSYCG_02520): B12-dependent methionine synthase [K00548; EC 2.1.1.13]

The pathway described above: Folate transport and metabolism - Psychrobacter sp. G
KEGG pathway pso04981
Class: Organismal Systems > Digestive system
